Pantothenate and CoA biosynthesis in an organism or community that the file does not name
Subsystem of 1496.3082.PATRIC.KEGGprot.bhi (csbl/cdifficile_diet_interactions), a genome-scale metabolic model of an organism or community that the file does not name. It holds 13 reactions and 13 genes.
The model file names no subsystems; reactions are grouped by the subsystem or pathway that their identifiers have in BiGG, VMH, KEGG or MetaCyc, so a group may be only a fragment of its pathway.
Identifiers like cdc:CD196_3256 are KEGG genes, often of other species, which seem to stand in for this genome's matching genes.

- apo-ACP + CoA ⇌ Adenosine 3-5-bisphosphate + ACP in the cytosol. CoA:apo-[acyl-carrier-protein] pantetheinephosphotransferase (EC 2.7.8.-, 2.7.8.7), encoded by cdc:CD196_3256 or ahg:AHOG_18560.
- 2 Pyruvate + H+ → ALCTT + CO2 in the cytosol. Acetolactate Synthase (EC 2.2.1.6), encoded by cdf:CD630_15660.
- NADPH + H+ + ALCTT ⇌ NADP + 2,3-Dihydroxy-isovalerate in the cytosol. 2,3-Dihydroxy-3-Methylbutanoate:Nadp+ Oxidoreductase (Isomerizing) (EC 1.1.1.86), encoded by cdc:CD196_1436.
- 2,3-Dihydroxy-isovalerate → H2O + 3-Methyl-2-oxobutanoate in the cytosol. 2,3-Dihydroxy-3-methylbutanoate hydro-lyase (EC 4.2.1.9), encoded by cdf:CD630_20140.
- H2O + 3-Methyl-2-oxobutanoate + 5-10-Methylenetetrahydrofolate ⇌ 2-Dehydropantoate + Tetrahydrofolate in the cytosol. 3-CH3-2-OXOBUTANOATE-OH-CH3-XFER-RXN (EC 2.1.2.11), encoded by cdf:CD630_15130.
- NADP + Pantoate ⇌ NADPH + H+ + 2-Dehydropantoate in the cytosol. (R)-Pantoate:NADP+ 2-oxidoreductase (EC 1.1.1.169), encoded by cdf:CD630_01880.
- Pantetheine + ATP ⇌ Phosphopantetheine + ADP + H+ in the cytosol. ATP:pantothenate 4'-phosphotransferase (EC 2.7.1.33, 2.7.1.34), encoded by cdc:CD196_3346.
- ATP + Phosphopantetheine → Dephospho-CoA + PPi in the cytosol. Pantetheine-Phosphate Adenylyltransferase (EC 2.7.7.3), encoded by cdf:CD630_25580.
- ATP + Dephospho-CoA → ADP + CoA + H+ in the cytosol. Dephospho-Coa Kinase (EC 2.7.1.24), encoded by svi:Svir_25920 or cdf:CD630_11290.
- ATP + PAN ⇌ ADP + H+ + 4-phosphopantothenate in the cytosol. ATP:pantothenate 4'-phosphotransferase (EC 2.7.1.33), encoded by cdc:CD196_3346.
- 4-phosphopantothenate + CTP + L-Cysteine → CMP + PPi + 2 H+ + (R)-4'-Phosphopantothenoyl-L-cysteine in the cytosol. (R)-4'-Phosphopantothenate:L-Cysteine Ligase (EC 6.3.2.5), encoded by cdf:CD630_25870 or gac:GACE_1883.
- (R)-4'-Phosphopantothenoyl-L-cysteine + H+ → Phosphopantetheine + CO2 in the cytosol. N-[(R)-4'-Phosphopantothenoyl]-L-cysteine carboxy-lyase (EC 4.1.1.36), encoded by cdf:CD630_25870 or gac:GACE_1883.
- N-Pantothenoylcysteine + ATP ⇌ ADP + H+ + (R)-4'-Phosphopantothenoyl-L-cysteine in the cytosol. ATP:pantothenate 4'-phosphotransferase (EC 2.7.1.33), encoded by cdc:CD196_3346.